Pathway: Degradation of aromatic compounds - Micropruina glycogenica
KEGG pathway mgg01220
Organism: Micropruina glycogenica (Prokaryotes > Bacteria > Actinomycetota > Micropruina)
Projected from a reference pathway through KEGG orthologs, so not all of it need apply to this organism.
Class: Pathway map

[Reactions]
  Catechol => 2-Hydroxymuconate semialdehyde. Catechol + Oxygen <=> 2-Hydroxymuconate semialdehyde (R00816, EC 1.13.11.2). Catalysed by catechol 2,3-dioxygenase: catE (MPLG2_2486).
  4-Methylcatechol => 2-Hydroxy-5-methyl-cis,cis-muconic semialdehyde. 4-Methylcatechol + Oxygen <=> 2-Hydroxy-5-methyl-cis,cis-muconic semialdehyde (R05295, EC 1.13.11.2). Catalysed by catechol 2,3-dioxygenase: catE.
  trans-Cinnamate => cis-3-(3-Carboxyethenyl)-3,5-cyclohexadiene-1,2-diol. trans-Cinnamate + Oxygen + NADH + H+ <=> cis-3-(3-Carboxyethenyl)-3,5-cyclohexadiene-1,2-diol + NAD+ (R06783, EC 1.14.12.19). Catalysed by 3-phenylpropionate/trans-cinnamate dioxygenase ferredoxin reductase component: MPLG2_1904; 3-phenylpropionate/trans-cinnamate dioxygenase ferredoxin component: MPLG2_2036.
  2-Oxo-2,3-dihydrofuran-5-acetate => 3-Oxoadipate. 2-Oxo-2,3-dihydrofuran-5-acetate + H2O <=> 3-Oxoadipate (R02991, EC 3.1.1.24). Catalysed by 3-oxoadipate enol-lactonase: MPLG2_2192.
  2-Carboxy-2,5-dihydro-5-oxofuran-2-acetate => 2-Oxo-2,3-dihydrofuran-5-acetate. 2-Carboxy-2,5-dihydro-5-oxofuran-2-acetate <=> 2-Oxo-2,3-dihydrofuran-5-acetate + CO2 (R03470, EC 4.1.1.44). Catalysed by 4-carboxymuconolactone decarboxylase: MPLG2_0277.
  2,3-Dihydroxytoluene => 2-Hydroxy-6-keto-2,4-heptadienoate. 2,3-Dihydroxytoluene + Oxygen <=> 2-Hydroxy-6-keto-2,4-heptadienoate (R04089, EC 1.13.11.2). Catalysed by catechol 2,3-dioxygenase: catE.
  3-Vinylcatechol => 2-Hydroxy-6-oxoocta-2,4,7-trienoate. 3-Vinylcatechol + Oxygen <=> 2-Hydroxy-6-oxoocta-2,4,7-trienoate (R05404, EC 1.13.11.2). Catalysed by catechol 2,3-dioxygenase: catE.
  Phenylpropanoate => cis-3-(Carboxy-ethyl)-3,5-cyclo-hexadiene-1,2-diol. Phenylpropanoate + Oxygen + NADH + H+ <=> cis-3-(Carboxy-ethyl)-3,5-cyclo-hexadiene-1,2-diol + NAD+ (R06782, EC 1.14.12.19). Catalysed by 3-phenylpropionate/trans-cinnamate dioxygenase ferredoxin reductase component: MPLG2_1904; 3-phenylpropionate/trans-cinnamate dioxygenase ferredoxin component: MPLG2_2036.
